gel_base_model (margu2/iGEL604-GEM): Pentose and glucuronate interconversions
Organism: an organism or community that the file does not name
17 reactions and 13 genes.

reaction | equation | compartment | EC | gene rule | PMID
R00264: 2,5-dioxopentanoate:NADP+ 5-oxidoreductase | H2O + NADP+ + 2,5-Dioxopentanoate <=> NADPH + 2-Oxoglutarate + H+ | system | 1.2.1.3, 1.2.1.26 | IB49_05715 | -
R11768: 2,5-dioxopentanoate:NAD+ 5-oxidoreductase | H2O + NAD+ + 2,5-Dioxopentanoate <=> NADH + 2-Oxoglutarate + H+ | system | 1.2.1.- | IB49_05715 | -
R00289: UTP:alpha-D-glucose-1-phosphate uridylyltransferase | UTP + D-Glucose 1-phosphate <=> Diphosphate + UDP-glucose | system | 2.7.7.9, 2.7.7.64 | IB49_08890 | -
R00286: UDP-glucose:NAD+ 6-oxidoreductase | H2O + 2 NAD+ + UDP-glucose <=> 2 NADH + 2 H+ + UDP-glucuronate | system | 1.1.1.22 | IB49_14525 | -
R01429: D-xylose:NAD+ 1-oxidoreductase | NAD+ + D-Xylose <=> NADH + H+ + D-Xylonolactone | system | 1.1.1.121, 1.1.1.175 | IB49_15210 or IB49_01385 | -
R01430: D-xylose:NADP+ 1-oxidoreductase | NADP+ + D-Xylose <=> NADPH + H+ + D-Xylonolactone | system | 1.1.1.179 | IB49_01385 | -
R01432: D-xylose aldose-ketose-isomerase | D-Xylose <=> D-Xylulose | system | 5.3.1.5 | IB49_01375 | -
R01639: ATP:D-xylulose 5-phosphotransferase | ATP + D-Xylulose <=> ADP + D-Xylulose 5-phosphate | system | 2.7.1.17 | IB49_01370 | -
R01529: D-Ribulose-5-phosphate 3-epimerase | D-Ribulose 5-phosphate <=> D-Xylulose 5-phosphate | system | 5.1.3.1 | IB49_16120 | -
R01481: L-gulonate:NADP+ 6-oxidoreductase | NADP+ + L-Gulonate <=> NADPH + H+ + D-Glucuronate | system | 1.1.1.2, 1.1.1.19 | IB49_13225 | -
R01525: D-Ribitol-5-phosphate:NADP+ 2-oxidoreductase | NADP+ + D-Ribitol 5-phosphate <=> NADPH + H+ + D-Ribulose 5-phosphate | system | 1.1.1.137, 1.1.1.405 | IB49_10690 | -
R01542: 2-Dehydro-3-deoxy-D-gluconate:NAD+ 5-oxidoreductase | NAD+ + 2-Dehydro-3-deoxy-D-gluconate <=> NADH + H+ + (4S)-4,6-Dihydroxy-2,5-dioxohexanoate | system | 1.1.1.125, 1.1.1.127 | IB49_18420 | -
R01901: ATP:L-xylulose 5-phosphotransferase | ATP + L-Xylulose <=> ADP + L-Xylulose 5-phosphate | system | 2.7.1.53 | IB49_01370 | -
R02429: D-Xylonate hydro-lyase | D-Xylonate <=> H2O + 2-Dehydro-3-deoxy-D-xylonate | system | 4.2.1.82 | IB49_02040 | -
R01782: 2-dehydro-3-deoxy-D-pentonate glycolaldehyde-lyase (pyruvate-forming) | 2-Dehydro-3-deoxy-D-xylonate <=> Pyruvate + Glycolaldehyde | system | 4.1.2.28 | IB49_01615 | -
R02921: CTP:D-ribitol-5-phosphate cytidylyltransferase | CTP + D-Ribitol 5-phosphate <=> Diphosphate + CDP-ribitol | system | 2.7.7.40 | IB49_10690 | -
R07127: ATP:3-dehydro-L-gulonate 6-phosphotransferase | ATP + 3-Dehydro-L-gulonate <=> ADP + 3-Dehydro-L-gulonate 6-phosphate | system | 2.7.1.53 | IB49_01370 | -

Genes: IB49_05715, IB49_14525, IB49_08890, IB49_15210, IB49_01385, IB49_01375, IB49_13225, IB49_10690, IB49_16120, IB49_18420, IB49_01370, IB49_01615, IB49_02040